# Nitrogen cycle - Burkholderia metallica
KEGG pathway bmec01310
Organism: Burkholderia metallica (Prokaryotes > Bacteria > Betaproteobacteria > Burkholderia)
Genes are placed on KEGG's reference pathway by orthology. The organism may not use every step.
Class: Pathway map

This map is essentially the same as map00910 Nitrogen metabolism, but an emphasis here is how chemical compounds are transformed as a biogeochemical cycle and how different microorganisms are involved in specific transformation processes represented by KEGG module M numbers. They include: nitrogen fixation of converting atmospheric nitrogen to ammonia by diazotrophs, such as Rhizobium and Klebsiella, nitrification or oxidation of ammonia to nitrite and nitrate by denitrifying bacteria, such as Nitrosospira, denitrification or reduction of nitrate ultimately to molecular nitrogen by denitrifying bacteria, such as Pseudomonas, dissimilatory nitrate reduction from nitrate to ammonia by many bacteria including Enterobacteria, and annamox or anaerobic ammonium oxidation for conversion of nitrite and ammonium ion directly to molecular nitrogen by certain Planctomycetota. In the nitrogen cycle, eukaryotes are involved only in the energy-consuming assimilatory nitrate reduction. More details of organism groups responsible for each transformation step can be viewed from Taxonomy mapping.

Reactions
Nitrite => Ammonia. Ammonia + 3 NAD+ + 2 H2O <=> Nitrite + 3 NADH + 3 H+ (R00787, EC 1.7.1.15). Catalysed by nitrite reductase (NADH) large subunit: WJ16_27175; nitrite reductase (NADH) small subunit: WJ16_27170.
